Pyruvate metabolism in Helicobacter pylori GAMchJs106B
Subsystem of AGORA2 Helicobacter pylori GAMchJs106B, a genome-scale metabolic model of Helicobacter pylori GAMchJs106B, version 2.01. It holds 10 reactions and 19 genes.
Reactions are grouped by the subsystem they have in other AGORA2 strains.

1. aldehyde dehydrogenase (aminoacetaldehyde, nad[c]), EC 1.2.1.3
   Aminoacetaldehyde + H2O + NAD+ <-> Glycine + 2 H+ + NADH  (cytoplasm)
   Genes: WP_001972098.1
   MetaNetX MNXR27865

2. Acetyl-CoA:carbon-dioxide ligase (ADP-forming), EC 6.4.1.2
   Acetyl-CoA + Carboxybiotin-carboxyl-carrier protein -> Holocarboxylase (biotin covalent bound to Lys residue of apoC) + Malonyl-CoA  (cytoplasm)
   Genes: HMPREF1431_RS04965 and HMPREF1431_RS03240
   MetaNetX MNXR48676

3. acetate kinase, EC 2.7.2.1
   Acetate + ATP <-> Acetyl phosphate + ADP  (cytoplasm)
   Genes: WP_001971106.1 or HMPREF1431_RS04370
   MetaNetX MNXR390

4. phosphotransacetylase, EC 2.3.1.8
   Acetyl-CoA + phosphate <-> Acetyl phosphate + CoA  (cytoplasm)
   Genes: HMPREF1431_RS04365 or WP_025449520.1
   MetaNetX MNXR4502

5. Acyl-CoA hydrolase
   Acyl coenzyme A + H2O <-> R total + CoA + 2 H+  (cytoplasm)
   Genes: HMPREF1431_RS06950

6. (R)-Acetoin racemase
   (R)-Acetoin <-> (S)-Acetoin  (cytoplasm)
   Genes: WP_025449600.1 or HMPREF1431_RS08370

7. (S)-alpha-hydroxyglutarate dehydrogenase
   NAD+ + (S)-2-Hydroxyglutarate <-> 2-Oxoglutarate + H+ + NADH  (cytoplasm)
   Genes: WP_001971196.1

8. alcohol dehydrogenase (glycerol), EC 1.1.1.1
   D-Glyceraldehyde + H+ + NADH <-> Glycerol + NAD+  (cytoplasm)
   Genes: HMPREF1431_RS08325 or HMPREF1431_RS04460 or WP_025448863.1
   MetaNetX MNXR68334

9. Pyruvate-flavodoxin oxidoreductase (EC 1.2.7.-), EC 1.2.7.1
   Acetyl-CoA + CO2 + Reduced ferredoxin <-> CoA + Oxidized ferredoxin + H+ + Pyruvate  (cytoplasm)
   Genes: HMPREF1431_RS04435 or HMPREF1431_RS04420 or HMPREF1431_RS04425 or HMPREF1431_RS04430
   MetaNetX MNXR84837

10. 2-aceto-2-hydroxybutanoate synthase, EC 2.2.1.6
   2-Oxobutanoate + H+ + Pyruvate -> (S)-2-Aceto-2-hydroxybutanoate + CO2  (cytoplasm)
   Genes: WP_001232620.1
   MetaNetX MNXR76182